D-Arginine and D-ornithine metabolism in an organism or community that the file does not name
Subsystem of S33_minglc_871_04-11-2021 (andreas-wagner-uzh/community-assembly-2022), a genome-scale metabolic model of an organism or community that the file does not name. It holds 4 reactions.
The model file names no subsystems; reactions are grouped by the subsystem or pathway that their identifiers have in BiGG, VMH, KEGG or MetaCyc, so a group may be only a fragment of its pathway.

1. L-Ornithine racemase
   Ornithine ⇌ D-Ornithine  (cytosol)

2. D-Ornithine:oxygen oxidoreductase (deaminating)
   H2O + O2 + D-Ornithine → NH3 + H2O2 + 2-Oxo-5-aminovalerate  (cytosol)

3. D-Ornithine 4,5-aminomutase
   D-Ornithine ⇌ 2,4-Diaminopentanoate  (cytosol)

4. D-threo-2,4-diaminopentanoate:NADP+ oxidoreductase(phosphorylating)
   H2O + NADP + 2,4-Diaminopentanoate ⇌ NADPH + NH3 + H+ + 2-Amino-4-oxopentanoate  (cytosol)